Achromobacter xylosoxidans GCA_014490035.1 (cristalzucsd/Achromobacter_xylosoxidans): Membrane Lipid Metabolism
Organism: Achromobacter xylosoxidans
43 reactions and 32 genes.
The model file names no subsystems; reactions are grouped by the subsystem or pathway that their identifiers have in BiGG, VMH, KEGG or MetaCyc, so a group may be only a fragment of its pathway.

reaction | equation | compartment | EC | gene rule | PMID
Acyl-CoA dehydrogenase (octadecanoyl-CoA) | Stearoyl-CoA (n-C18:0CoA) + FAD <-> FADH2 + Trans-Octadec-2-enoyl-CoA | cytoplasm | - | G_QNP87912__46__1 [QNP87912.1] | -
3-hydroxyacyl-CoA dehydratase (3-hydroxyoctadecanoyl-CoA) | (S)-3-Hydroxyoctadecanoyl-CoA <-> Trans-Octadec-2-enoyl-CoA + H2O | cytoplasm | 4.2.1.134, 4.2.1.17 | G_QNP86314__46__1 [QNP86314.1] or G_QNP86315__46__1 [QNP86315.1] or G_QNP85374__46__1 [QNP85374.1] or G_QNP85079__46__1 [QNP85079.1] or G_QNP85065__46__1 [QNP85065.1] or G_QNP88601__46__1 [QNP88601.1] or G_QNP87910__46__1 [QNP87910.1] | -
3-cis-2-trans-enoyl-CoA isomerase | Octadecenoyl-CoA (n-C18:1CoA) <-> Trans-Octadec-2-enoyl-CoA | cytoplasm | 5.3.3.8 | G_QNP87910__46__1 [QNP87910.1] | -
Acyl-CoA dehydrogenase (dodecanoyl-CoA) | Dodecanoyl-CoA (n-C12:0CoA) + FAD <-> FADH2 + Trans-Dodec-2-enoyl-CoA | cytoplasm | 1.3.99.3, 1.3.99.-, 1.3.3.6, 1.3.8.8, 1.3.8.7 | G_QNP85067__46__1 [QNP85067.1] or G_QNP88599__46__1 [QNP88599.1] | -
3-hydroxyacyl-CoA dehydratase (3-hydroxydodecanoyl-CoA) | (S)-3-Hydroxydodecanoyl-CoA <-> H2O + Trans-Dodec-2-enoyl-CoA | cytoplasm | 4.2.1.17, 4.2.1.74 | G_QNP86314__46__1 [QNP86314.1] or G_QNP86315__46__1 [QNP86315.1] or G_QNP85374__46__1 [QNP85374.1] or G_QNP85079__46__1 [QNP85079.1] or G_QNP85065__46__1 [QNP85065.1] or G_QNP88601__46__1 [QNP88601.1] or G_QNP87910__46__1 [QNP87910.1] | -
Acyl-CoA dehydrogenase (octanoyl-CoA) | Octanoyl-CoA (n-C8:0CoA) + FAD <-> FADH2 + Trans-Oct-2-enoyl-CoA | cytoplasm | 1.3.99.3, 1.3.99.-, 1.3.3.6, 1.3.8.8, 1.3.8.7 | G_QNP85067__46__1 [QNP85067.1] or G_QNP88599__46__1 [QNP88599.1] | -
3-hydroxyacyl-CoA dehydratase (3-hydroxyoctanoyl-CoA) | (S)-3-Hydroxyoctanoyl-CoA <-> H2O + Trans-Oct-2-enoyl-CoA | cytoplasm | 4.2.1.17, 4.2.1.74 | G_QNP86314__46__1 [QNP86314.1] or G_QNP86315__46__1 [QNP86315.1] or G_QNP86315__46__1 [QNP86315.1] or G_QNP85374__46__1 [QNP85374.1] or G_QNP85374__46__1 [QNP85374.1] or G_QNP85374__46__1 [QNP85374.1] or G_QNP88601__46__1 [QNP88601.1] or G_QNP87910__46__1 [QNP87910.1] or G_QNP87908__46__1 [QNP87908.1] | -
Acyl-CoA dehydrogenase (hexanoyl-CoA) | Hexanoyl-CoA (n-C6:0CoA) + FAD <-> FADH2 + Trans-Hex-2-enoyl-CoA | cytoplasm | 1.3.99.3 | G_QNP87912__46__1 [QNP87912.1] | -
3-hydroxyacyl-CoA dehydratase (3-hydroxyhexanoyl-CoA) | (S)-3-Hydroxyhexanoyl-CoA <-> Trans-Hex-2-enoyl-CoA + H2O | cytoplasm | 4.2.1.17, 4.2.1.74 | G_QNP86314__46__1 [QNP86314.1] or G_QNP86315__46__1 [QNP86315.1] or G_QNP86315__46__1 [QNP86315.1] or G_QNP85374__46__1 [QNP85374.1] or G_QNP85374__46__1 [QNP85374.1] or G_QNP85374__46__1 [QNP85374.1] or G_QNP88601__46__1 [QNP88601.1] or G_QNP87910__46__1 [QNP87910.1] or G_QNP87908__46__1 [QNP87908.1] | -
Acyl-CoA dehydrogenase (decanoyl-CoA) | Decanoyl-CoA (n-C10:0CoA) + FAD <-> FADH2 + Trans-Dec-2-enoyl-CoA | cytoplasm | 1.3.99.3 | G_QNP87912__46__1 [QNP87912.1] | -
3-hydroxyacyl-CoA dehydratase (3-hydroxydecanoyl-CoA) | (S)-3-Hydroxydecanoyl-CoA <-> Trans-Dec-2-enoyl-CoA + H2O | cytoplasm | 4.2.1.17, 4.2.1.74 | - | -
Acyl-CoA dehydrogenase (tetradecanoyl-CoA) | Tetradecanoyl-CoA (n-C14:0CoA) + FAD <-> FADH2 + Trans-Tetradec-2-enoyl-CoA | cytoplasm | 1.3.99.3, 1.3.8.9, 1.3.99.-, 1.3.3.6, 1.3.8.8, 1.3.8.7 | G_QNP85067__46__1 [QNP85067.1] or G_QNP88599__46__1 [QNP88599.1] | -
3-hydroxyacyl-CoA dehydratase (3-hydroxytetradecanoyl-CoA) | (S)-3-Hydroxytetradecanoyl-CoA <-> H2O + Trans-Tetradec-2-enoyl-CoA | cytoplasm | 4.2.1.17, 4.2.1.74 | - | -
3-cis-2-trans-enoyl-CoA isomerase | Tetradecenoyl-CoA (n-C14:1CoA) <-> Trans-Tetradec-2-enoyl-CoA | cytoplasm | 5.3.3.8 | G_QNP87910__46__1 [QNP87910.1] | -
3-hydroxyacyl-CoA dehydrogenase (3-oxooctadecanoyl-CoA), peroxisomal | H+ + 3-Oxooctadecanoyl-CoA + NADH <-> (S)-3-Hydroxyoctadecanoyl-CoA + NAD+ | cytoplasm | 1.1.1.35 | G_QNP86320__46__1 [QNP86320.1] or G_QNP83753__46__1 [QNP83753.1] or G_QNP87908__46__1 [QNP87908.1] or G_QNP87498__46__1 [QNP87498.1] | -
Acetyl-CoA acyltransferase (hexadecanoyl-CoA), (r) | 3-Oxooctadecanoyl-CoA + CoA <-> Acetyl-CoA + Palmitoyl-CoA (n-C16:0CoA) | cytoplasm | - | G_QNP87911__46__1 [QNP87911.1] or G_QNP88251__46__1 [QNP88251.1] | -
Acetyl-CoA carboxylase | Acetyl-CoA + ATP + Bicarbonate -> H+ + ADP + Phosphate + Malonyl CoA | cytoplasm | 6.4.1.2 | (G_QNP84553__46__1 [QNP84553.1] and G_QNP87876__46__1 [QNP87876.1]) or G_QNP85323__46__1 [QNP85323.1] or G_QNP87422__46__1 [QNP87422.1] | -
Malonyl-CoA-ACP transacylase | Malonyl CoA + Acyl carrier protein <-> Malonyl-[acyl-carrier protein] + CoA | cytoplasm | 2.3.1.85, 2.3.1.86, 2.3.1.0, 2.3.1.39, 2.3.1.- | G_QNP84537__46__1 [QNP84537.1] | -
Beta-ketoacyl-ACP synthase | H+ + Acetyl-ACP + Malonyl-[acyl-carrier protein] -> Acetoacetyl-ACP + CO2 + Acyl carrier protein | cytoplasm | 2.3.1.180, 2.3.1.85, 2.3.1.86, 2.3.1.179, 2.3.1.-, 2.3.1.41 | G_QNP84534__46__1 [QNP84534.1] | -
Acetyl-CoA ACP transacylase | Acetyl-CoA + Acyl carrier protein <-> Acetyl-ACP + CoA | cytoplasm | 2.3.1.180, 2.3.1.85, 2.3.1.86, 2.3.1.179, 2.3.1.-, 2.3.1.38, 2.3.1.41 | G_QNP84534__46__1 [QNP84534.1] or G_QNP84538__46__1 [QNP84538.1] or G_QNP83859__46__1 [QNP83859.1] | -
Malonyl-ACP decarboxylase | H+ + Malonyl-[acyl-carrier protein] -> Acetyl-ACP + CO2 | cytoplasm | 4.1.1.87 | G_QNP84534__46__1 [QNP84534.1] | -
Beta-ketoacyl-ACP synthase (2) | H+ + Acetyl-CoA + Malonyl-[acyl-carrier protein] -> Acetoacetyl-ACP + CoA + CO2 | cytoplasm | 2.3.1.180 | G_QNP84538__46__1 [QNP84538.1] | -
Acetyl-CoA C-acyltransferase (tetradecanoyl-CoA) (r) | Acetyl-CoA + Tetradecanoyl-CoA (n-C14:0CoA) <-> 3-Oxohexadecanoyl-CoA + CoA | cytoplasm | 2.3.1.9, 2.3.1.16, 2.3.1.155 | G_QNP86032__46__1 [QNP86032.1] or G_QNP88600__46__1 [QNP88600.1] or G_QNP88369__46__1 [QNP88369.1] or G_QNP87911__46__1 [QNP87911.1] or G_QNP87907__46__1 [QNP87907.1] or G_QNP87984__46__1 [QNP87984.1] or G_QNP88251__46__1 [QNP88251.1] | -
3-hydroxyacyl-CoA dehydrogenase (3-oxohexadecanoyl-CoA) | 3-Oxohexadecanoyl-CoA + H+ + NADH <-> NAD+ + (S)-3-Hydroxyhexadecanoyl-CoA | cytoplasm | 1.1.1.35, 1.1.1.211 | G_QNP86320__46__1 [QNP86320.1] or G_QNP83753__46__1 [QNP83753.1] or G_QNP88601__46__1 [QNP88601.1] or G_QNP88601__46__1 [QNP88601.1] or G_QNP87908__46__1 [QNP87908.1] or G_QNP87498__46__1 [QNP87498.1] | -
3-hydroxyacyl-CoA dehydratase (3-hydroxyhexadecanoyl-CoA) | (S)-3-Hydroxyhexadecanoyl-CoA <-> H2O + Trans-Hexadec-2-enoyl-CoA | cytoplasm | 4.2.1.17, 4.2.1.74 | G_QNP87910__46__1 [QNP87910.1] | -
Acyl-CoA dehydrogenase (hexadecanoyl-CoA) | Palmitoyl-CoA (n-C16:0CoA) + FAD <-> FADH2 + Trans-Hexadec-2-enoyl-CoA | cytoplasm | 1.3.99.3, 1.3.8.9, 1.3.99.-, 1.3.3.6, 1.3.8.8, 1.3.8.7 | G_QNP85067__46__1 [QNP85067.1] or G_QNP88599__46__1 [QNP88599.1] | -
3-cis-2-trans-enoyl-CoA isomerase | Hexadecenoyl-CoA (n-C16:1CoA) <-> Trans-Hexadec-2-enoyl-CoA | cytoplasm | 5.3.3.8 | G_QNP87910__46__1 [QNP87910.1] | -
Acetyl-CoA C-acyltransferase (butanoyl-CoA) (r) | Acetyl-CoA + Butanoyl-CoA <-> 3-Oxohexanoyl-CoA + CoA | cytoplasm | 2.3.1.9, 2.3.1.16 | G_QNP86032__46__1 [QNP86032.1] or G_QNP88600__46__1 [QNP88600.1] or G_QNP88369__46__1 [QNP88369.1] or G_QNP87911__46__1 [QNP87911.1] or G_QNP87907__46__1 [QNP87907.1] or G_QNP87984__46__1 [QNP87984.1] or G_QNP88251__46__1 [QNP88251.1] | -
3-hydroxyacyl-CoA dehydrogenase (3-oxohexanoyl-CoA) | H+ + 3-Oxohexanoyl-CoA + NADH <-> NAD+ + (S)-3-Hydroxyhexanoyl-CoA | cytoplasm | 1.1.1.35, 1.1.1.211 | G_QNP86320__46__1 [QNP86320.1] or G_QNP83753__46__1 [QNP83753.1] or G_QNP87908__46__1 [QNP87908.1] or G_QNP87498__46__1 [QNP87498.1] | -
Acetyl-CoA C-acyltransferase (hexanoyl-CoA) (r) | Acetyl-CoA + Hexanoyl-CoA (n-C6:0CoA) <-> 3-Oxooctanoyl-CoA + CoA | cytoplasm | 2.3.1.9 | G_QNP88251__46__1 [QNP88251.1] | -
3-hydroxyacyl-CoA dehydrogenase (3-oxooctanoyl-CoA) | H+ + 3-Oxooctanoyl-CoA + NADH <-> NAD+ + (S)-3-Hydroxyoctanoyl-CoA | cytoplasm | 1.1.1.35, 1.1.1.211 | G_QNP86320__46__1 [QNP86320.1] or G_QNP83753__46__1 [QNP83753.1] or G_QNP88601__46__1 [QNP88601.1] or G_QNP87910__46__1 [QNP87910.1] or G_QNP87908__46__1 [QNP87908.1] or G_QNP87498__46__1 [QNP87498.1] | -
Acetyl-CoA C-acyltransferase (octanoyl-CoA) (r) | Acetyl-CoA + Octanoyl-CoA (n-C8:0CoA) <-> 3-Oxodecanoyl-CoA + CoA | cytoplasm | 2.3.1.9, 2.3.1.16 | G_QNP86032__46__1 [QNP86032.1] or G_QNP88600__46__1 [QNP88600.1] or G_QNP88369__46__1 [QNP88369.1] or G_QNP87911__46__1 [QNP87911.1] or G_QNP87907__46__1 [QNP87907.1] or G_QNP87984__46__1 [QNP87984.1] or G_QNP88251__46__1 [QNP88251.1] | -
3-hydroxyacyl-CoA dehydrogenase (3-oxodecanoyl-CoA) | H+ + 3-Oxodecanoyl-CoA + NADH <-> NAD+ + (S)-3-Hydroxydecanoyl-CoA | cytoplasm | 1.1.1.35, 1.1.1.211 | G_QNP86320__46__1 [QNP86320.1] or G_QNP83753__46__1 [QNP83753.1] or G_QNP88601__46__1 [QNP88601.1] or G_QNP88601__46__1 [QNP88601.1] or G_QNP87908__46__1 [QNP87908.1] or G_QNP87498__46__1 [QNP87498.1] | -
Acetyl-CoA C-acyltransferase (decanoyl-CoA) (r) | Acetyl-CoA + Decanoyl-CoA (n-C10:0CoA) <-> 3-Oxododecanoyl-CoA + CoA | cytoplasm | 2.3.1.9 | G_QNP88251__46__1 [QNP88251.1] | -
3-hydroxyacyl-CoA dehydrogenase (3-oxododecanoyl-CoA) | H+ + 3-Oxododecanoyl-CoA + NADH <-> NAD+ + (S)-3-Hydroxydodecanoyl-CoA | cytoplasm | 1.1.1.35, 1.1.1.211 | G_QNP86320__46__1 [QNP86320.1] or G_QNP83753__46__1 [QNP83753.1] or G_QNP88601__46__1 [QNP88601.1] or G_QNP88601__46__1 [QNP88601.1] or G_QNP87908__46__1 [QNP87908.1] or G_QNP87498__46__1 [QNP87498.1] | -
Acetyl-CoA C-acyltransferase (dodecanoyl-CoA) (r) | Acetyl-CoA + Dodecanoyl-CoA (n-C12:0CoA) <-> 3-Oxotetradecanoyl-CoA + CoA | cytoplasm | 2.3.1.9, 2.3.1.16 | G_QNP86032__46__1 [QNP86032.1] or G_QNP88600__46__1 [QNP88600.1] or G_QNP88369__46__1 [QNP88369.1] or G_QNP87911__46__1 [QNP87911.1] or G_QNP87907__46__1 [QNP87907.1] or G_QNP87984__46__1 [QNP87984.1] or G_QNP88251__46__1 [QNP88251.1] | -
3-hydroxyacyl-CoA dehydrogenase (3-oxotetradecanoyl-CoA) | H+ + 3-Oxotetradecanoyl-CoA + NADH <-> NAD+ + (S)-3-Hydroxytetradecanoyl-CoA | cytoplasm | 1.1.1.35, 1.1.1.211 | G_QNP86320__46__1 [QNP86320.1] or G_QNP83753__46__1 [QNP83753.1] or G_QNP88601__46__1 [QNP88601.1] or G_QNP88601__46__1 [QNP88601.1] or G_QNP87908__46__1 [QNP87908.1] or G_QNP87498__46__1 [QNP87498.1] | -
Acetyl-CoA C-acetyltransferase | 2 Acetyl-CoA <-> Acetoacetyl-CoA + CoA | cytoplasm | 2.3.1.9 | G_QNP88251__46__1 [QNP88251.1] | -
3-hydroxyacyl-CoA dehydrogenase (acetoacetyl-CoA) | H+ + Acetoacetyl-CoA + NADH <-> (S)-3-Hydroxybutanoyl-CoA + NAD+ | cytoplasm | 1.1.1.35 | G_QNP86320__46__1 [QNP86320.1] or G_QNP83753__46__1 [QNP83753.1] or G_QNP87908__46__1 [QNP87908.1] or G_QNP87498__46__1 [QNP87498.1] or G_QNP88601__46__1 [QNP88601.1] or G_QNP88240__46__1 [QNP88240.1] or G_QNP87910__46__1 [QNP87910.1] | -
3-hydroxyacyl-CoA dehydratase (3-hydroxybutanoyl-CoA) | (S)-3-Hydroxybutanoyl-CoA <-> H2O + Crotonoyl-CoA | cytoplasm | 4.2.1.150, 4.2.1.17, 4.2.1.55 | G_QNP86314__46__1 [QNP86314.1] or G_QNP86315__46__1 [QNP86315.1] or G_QNP86315__46__1 [QNP86315.1] or G_QNP85374__46__1 [QNP85374.1] or G_QNP85374__46__1 [QNP85374.1] or G_QNP85374__46__1 [QNP85374.1] or G_QNP88601__46__1 [QNP88601.1] or G_QNP87910__46__1 [QNP87910.1] or G_QNP87908__46__1 [QNP87908.1] | -
Acyl-CoA dehydrogenase (butanoyl-CoA) | FADH2 + Crotonoyl-CoA -> Butanoyl-CoA + FAD | cytoplasm | - | G_QNP88739__46__1 [QNP88739.1] | -
Acyl-CoA dehydrogenase (butanoyl-CoA) | Butanoyl-CoA + FAD -> FADH2 + Crotonoyl-CoA | cytoplasm | 1.3.99.3, 1.3.8.1, 1.3.99.-, 1.3.3.6, 1.3.8.7 | G_QNP88739__46__1 [QNP88739.1] | -
Acetyl-CoA:oxalate CoA-transferase | Acetyl-CoA + Oxalate <-> Acetate + Oxalyl-CoA | cytoplasm | - | G_QNP86319__46__1 [QNP86319.1] | -